Oxidative Phosphorylation in an organism or community that the file does not name
Subsystem of EintestinalisATCC50506 (maureencarey/paradigm), a genome-scale metabolic model of an organism or community that the file does not name. It holds 6 reactions and 8 genes.
The model file names no subsystems; reactions are grouped by the subsystem or pathway that their identifiers have in BiGG, VMH, KEGG or MetaCyc, so a group may be only a fragment of its pathway.

1. Thioredoxin reductase (NADPH) (TRDR), EC 1.6.4.5, 1.8.1.9
   H+ + NADPH + Oxidized thioredoxin -> NADP+ + Reduced thioredoxin  (cytosol)
   Genes: Eint_020890-t26_1-p1

2. Glycerol-3-phosphate dehydrogenase (menaquinone-8) (G3PD6)
   Glycerol 3-phosphate + Menaquinone 8 -> Dihydroxyacetone phosphate + Menaquinol 8  (cytosol)
   Genes: Eint_100820-t26_1-p1

3. Glycerol-3-phosphate dehydrogenase (ubiquinone-8) (G3PD5)
   Glycerol 3-phosphate + Ubiquinone-8 -> Dihydroxyacetone phosphate + Ubiquinol-8  (cytosol)
   Genes: Eint_100820-t26_1-p1

4. Calcium transport via ABC system (CA2abc), EC 3.6.3.8
   ATP [cytosol] + Calcium [extracellular space] + H2O [cytosol] -> ADP [cytosol] + Calcium [cytosol] + H+ [cytosol] + Phosphate [cytosol]
   Genes: Eint_020250-t26_1-p1 or Eint_091250-t26_1-p1

5. Glycerol-3-phosphate dehydrogenase (demethylmenaquinone-8) (G3PD7), EC 1.1.99.5
   2-Demethylmenaquinone 8 + Glycerol 3-phosphate -> 2-Demethylmenaquinol 8 + Dihydroxyacetone phosphate  (cytosol)
   Genes: Eint_100820-t26_1-p1

6. ATP synthase (four protons for one ATP) (ATPS4r), EC 3.6.3.14
   ADP [cytosol] + 4 H+ [extracellular space] + Phosphate [cytosol] -> ATP [cytosol] + H2O [cytosol] + 3 H+ [cytosol]
   Genes: (Eint_091820-t26_1-p1 and Eint_100060-t26_1-p1 and Eint_100980-t26_1-p1 and Eint_111170-t26_1-p1) or (Eint_091820-t26_1-p1 and Eint_100060-t26_1-p1 and Eint_100980-t26_1-p1) or (Eint_100060-t26_1-p1 and Eint_100980-t26_1-p1 and Eint_111170-t26_1-p1) or (Eint_100060-t26_1-p1 and Eint_100980-t26_1-p1) or (Eint_100980-t26_1-p1 and Eint_100980-t26_1-p1) or Eint_100980-t26_1-p1